Porphyrin and chlorophyll metabolism in Saccharomyces cerevisiae S288C
Subsystem of The Consensus Genome-Scale Metabolic Model of Yeast (hongzhonglu/digital_cell_course), a genome-scale metabolic model of Saccharomyces cerevisiae S288C. It holds 13 reactions and 22 genes.

1. 5-aminolevulinate synthase, EC 2.3.1.37
   H+ + L-glycine + succinyl-CoA → 5-aminolevulinate + CO2 + CoA  (mitochondrion)
   Genes: HEM1

2. porphobilinogen synthase, EC 4.2.1.24
   2 5-aminolevulinate → H+ + 2 H2O + porphobilinogen  (cytoplasm)
   Genes: HEM2

3. hydroxymethylbilane synthase, EC 2.5.1.61
   H2O + 4 porphobilinogen → 4 ammonium + preuroporphyrinogen  (cytoplasm)
   Genes: HEM3

4. uroporphyrinogen-III synthase, EC 4.2.1.75
   preuroporphyrinogen → H2O + uroporphyrinogen III  (cytoplasm)
   Genes: HEM4

5. uroporphyrinogen decarboxylase (uroporphyrinogen III), EC 4.1.1.37
   4 H+ + uroporphyrinogen III → 4 CO2 + coproporphyrinogen III  (cytoplasm)
   Genes: HEM12

6. coproporphyrinogen oxidase (O2 required), EC 1.3.3.3
   coproporphyrinogen III + 2 H+ + oxygen → 2 CO2 + 2 H2O + protoporphyrinogen  (cytoplasm)
   Genes: HEM13

7. protoporphyrinogen oxidase, EC 1.3.3.4
   3 oxygen + 2 protoporphyrinogen → 6 H2O + 2 protoporphyrin  (mitochondrion)
   Genes: HEM14

8. ferrochelatase, EC 4.99.1.1
   iron(2+) + protoporphyrin → ferroheme b + 2 H+  (mitochondrion)
   Genes: HEM15

9. Heme O synthase, EC 2.5.1.-
   farnesyl diphosphate + ferroheme b + H2O → diphosphate + heme o  (mitochondrion)
   Genes: COX10
   Evidence: PMID 11788607

10. heme O monooxygenase, EC 1.18.1.6
   heme o + NADH + oxygen → H2O + heme a + NAD  (mitochondrion)
   Genes: COX15 or (ARH1 and YAH1)
   Evidence: PMID 11788607

11. Cytochrome c apocytochrome-c-lyase, EC 4.4.1.17, 4.4.1.-
   Cytochrome c ⇌ ferroheme b + Apocytochrome c  (mitochondrion)
   Genes: CYC3 or CYT2
   Note: added after new annotation (PR #142) | MetaNetX ID curated (PR #220)

12. Fe(II):NADP+ oxidoreductase, EC 1.16.1.7
   NADPH [cytoplasm] + 2 iron(3+) [extracellular] ⇌ H+ [cytoplasm] + 2 iron(2+) [cytoplasm] + NADP(+) [cytoplasm]
   Genes: FRE8 or FRE2 or FRE1 or FRE4 or FRE7 or FRE3 or FRE5
   Note: added after new annotation (PR #142)

13. Fe(II):NADP+ oxidoreductase, EC 1.16.1.7
   NADPH [cytoplasm] + 2 iron(3+) [vacuole] ⇌ H+ [cytoplasm] + 2 iron(2+) [cytoplasm] + NADP(+) [cytoplasm]
   Genes: FRE6
   Note: added after new annotation (PR #142)

Genes: HEM1, HEM13, HEM15, COX15, ARH1, YAH1, COX10, HEM3, HEM2, HEM14, HEM12, HEM4, CYC3, CYT2, FRE8, FRE2, FRE1, FRE4, FRE7, FRE3, FRE5, FRE6